PRO transport in Acinetobacter baumannii strain 400667.7
Subsystem of iCN718 strain model 400667.7, a genome-scale metabolic model of Acinetobacter baumannii strain 400667.7. It holds 3 reactions and 4 genes.

1. L-proline transport via ABC system
   ATP C10H12N5O13P3 [cytosol] + H2O [cytosol] + L-Proline [extracellular space] => ADP C10H12N5O10P2 [cytosol] + H+ [cytosol] + Phosphate [cytosol] + L-Proline [cytosol]
   Genes: ABAYE3090

2. L proline reversible transport via proton symport
   H+ [extracellular space] + L-Proline [extracellular space] => H+ [cytosol] + L-Proline [cytosol]
   Genes: ABAYE1328 or ABAYE2834

3. Na+/Proline-L symporter
   Sodium [extracellular space] + L-Proline [extracellular space] => Sodium [cytosol] + L-Proline [cytosol]
   Genes: ABAYE2105

Genes: ABAYE3090, ABAYE1328, ABAYE2834, ABAYE2105